One subsystem of AGORA2 Campylobacter jejuni subsp jejuni 260 94, a genome-scale metabolic model of Campylobacter jejuni subsp jejuni 260 94, version 2.01: 3 reactions and 2 genes.

- alpha,beta-Dihydroxyethyl-ThDP + formaldehyde <=> glycerone + H+ + Thiamine diphosphate in the cytosol. alpha,beta-Dihydroxyethyl-TPP:formaldehyde glycolaldehydetransferase, encoded by WP_002854719.1.
- formaldehyde + D-xylulose 5-phosphate(2-) <=> glycerone + Glyceraldehyde 3-phosphate in the cytosol. D-Xylulose-5-phosphate:formaldehyde glycolaldehydetransferase, encoded by WP_002854719.1.
- 5,10-Methylenetetrahydromethanopterin + NADP+ <=> 5,10-Methenyl-5,6,7,8-tetrahydromethanopterin + NADPH in the cytosol. 5,10-Methylenetetrahydromethanopterin: NADP+ Oxidoreductase, encoded by WP_002851452.1.

Subsystem: Methane metabolism